Retinol metabolism in Streptococcus sp. A12
Subsystem of 1759399.3 (emmamglass/Bacterial_Pathogens_GENRE_Database), a genome-scale metabolic model of Streptococcus sp. A12. It holds 3 reactions and 5 genes.
The model file names no subsystems; reactions are grouped by the subsystem or pathway that their identifiers have in BiGG, VMH, KEGG or MetaCyc, so a group may be only a fragment of its pathway.
The model names genes by KEGG entries, such as stra:ATM98_08870. These are probably homologs, not this organism's own genes.

reaction | equation | compartment | EC | gene rule | PMID
Retinol Dehydrogenase | Retinol + NAD ⇌ Retinal + NADH + H+ | cytosol | 1.1.1.1, 1.1.1.105 | stra:ATM98_08870 or ski:D7D50_08870 or std:SPPN_10495 or lpl:lp_0082 | -
Retinol: Nadp+ Oxidoreductase | NADP + Retinol ⇌ NADPH + H+ + Retinal | cytosol | 1.1.1.-, 1.1.1.300 | hyg:AUC43_16060 | -
rxn11894 | 9-cis-Retinol + NADP ⇌ 9-cis-Retinal + NADPH + H+ | cytosol | 1.1.1.- | hyg:AUC43_16060 | -